One subsystem of EMBL GEMs Lactobacillus farciminis KCTC 3681 DSM 20184, a genome-scale metabolic model of Lactobacillus farciminis KCTC 3681 DSM 20184: 25 reactions and 24 genes.
The model file names no subsystems; reactions are grouped by the subsystem or pathway that their identifiers have in BiGG, VMH, KEGG or MetaCyc, so a group may be only a fragment of its pathway.

reaction | equation | compartment | EC | gene rule | PMID
Phosphoribosylaminoimidazole carboxylase (mutase rxn) | 5-amino-1-(5-phospho-D-ribosyl)imidazole-4-carboxylate <=> 5-phosphoribosyl-5-carboxyaminoimidazole | cytosol | 5.4.99.18 | purE [WP_010019467_1] | -
Aspartate carbamoyltransferase | L-Aspartate + Carbamoyl phosphate => N-Carbamoyl-L-aspartate + H+ + Phosphate | cytosol | 2.1.3.2 | LF20184_RS07725 [WP_010020054_1] | -
Dihydroorotase | (S)-Dihydroorotate + H2O <=> N-Carbamoyl-L-aspartate + H+ | cytosol | 3.5.2.3 | LF20184_RS07720 [WP_010020053_1] | -
CTP synthase (glutamine) | ATP + L-Glutamine + H2O + UTP => ADP + CTP + L-Glutamate + 2 H+ + Phosphate | cytosol | 6.3.4.2 | LF20184_RS10650 [WP_010018474_1] | -
Dihydoorotic acid dehydrogenase (quinone8) | (S)-Dihydroorotate + Ubiquinone-8 => Orotate + Ubiquinol-8 | cytosol | - | LF20184_RS07705 [WP_010020050_1] | -
Orotate phosphoribosyltransferase | Orotidine 5'-phosphate + Diphosphate <=> Orotate + 5-Phospho-alpha-D-ribose 1-diphosphate | cytosol | 2.4.2.10 | pyrE [WP_010020051_1] | -
Glutamine phosphoribosyldiphosphate amidotransferase | L-Glutamine + H2O + 5-Phospho-alpha-D-ribose 1-diphosphate => L-Glutamate + Diphosphate + 5-Phospho-beta-D-ribosylamine | cytosol | 2.4.2.14 | WP_010019475.1 | -
Phosphoribosylglycinamide synthase | ATP + Glycine + 5-Phospho-beta-D-ribosylamine <=> ADP + N1-(5-Phospho-D-ribosyl)glycinamide + H+ + Phosphate | cytosol | 6.3.4.13 | purD [WP_010019479_1] | -
Phosphoribosylglycinamide formyltransferase | 10-Formyltetrahydrofolate + N1-(5-Phospho-D-ribosyl)glycinamide <=> N2-Formyl-N1-(5-phospho-D-ribosyl)glycinamide + H+ + 5,6,7,8-Tetrahydrofolate | cytosol | 2.1.2.2 | purN [WP_010019477_1] | -
Phosphoribosylformylglycinamidine synthase | ATP + N2-Formyl-N1-(5-phospho-D-ribosyl)glycinamide + L-Glutamine + H2O => ADP + 2-(Formamido)-N1-(5-phospho-D-ribosyl)acetamidine + L-Glutamate + H+ + Phosphate | cytosol | 6.3.5.3 | - | -
Phosphoribosylaminoimidazole synthase | ATP + 2-(Formamido)-N1-(5-phospho-D-ribosyl)acetamidine => ADP + 5-amino-1-(5-phospho-D-ribosyl)imidazole + 2 H+ + Phosphate | cytosol | 6.3.3.1 | purM [WP_010019476_1] | -
Phosphoribosylaminoimidazole carboxylase | 5-amino-1-(5-phospho-D-ribosyl)imidazole + ATP + Bicarbonate => 5-phosphoribosyl-5-carboxyaminoimidazole + ADP + H+ + Phosphate | cytosol | 6.3.4.18 | purK [WP_010019468_1] | -
Phosphoribosylaminoimidazolecarboxamide formyltransferase | 10-Formyltetrahydrofolate + 5-Amino-1-(5-Phospho-D-ribosyl)imidazole-4-carboxamide <=> 5-Formamido-1-(5-phospho-D-ribosyl)imidazole-4-carboxamide + 5,6,7,8-Tetrahydrofolate | cytosol | 2.1.2.3 | WP_035181961.1 | -
IMP cyclohydrolase | H2O + IMP <=> 5-Formamido-1-(5-phospho-D-ribosyl)imidazole-4-carboxamide | cytosol | 3.5.4.10 | WP_035181961.1 | -
Dihydroorotic acid (menaquinone-8) | (S)-Dihydroorotate + Menaquinone 8 => Menaquinol 8 + Orotate | cytosol | - | LF20184_RS07705 [WP_010020050_1] | -
Orotidine-5'-phosphate decarboxylase | H+ + Orotidine 5'-phosphate => CO2 + UMP | cytosol | 4.1.1.23 | pyrF [WP_010020052_1] | -
Phosphoribosylaminoimidazolesuccinocarboxamide synthase | 5-amino-1-(5-phospho-D-ribosyl)imidazole-4-carboxylate + L-Aspartate + ATP => (S)-2-[5-Amino-1-(5-phospho-D-ribosyl)imidazole-4-carboxamido]succinate + ADP + H+ + Phosphate | cytosol | 6.3.2.6 | purC [WP_010019469_1] | -
Adenylosuccinate lyase | (S)-2-[5-Amino-1-(5-phospho-D-ribosyl)imidazole-4-carboxamido]succinate <=> 5-Amino-1-(5-Phospho-D-ribosyl)imidazole-4-carboxamide + Fumarate | cytosol | 4.3.2.2 | LF20184_RS12180 [WP_010018071_1] or purB [WP_010020776_1] | -
Adenylsuccinate lyase | N6-(1,2-Dicarboxyethyl)-AMP <=> AMP + Fumarate | cytosol | 4.3.2.2 | LF20184_RS12180 [WP_010018071_1] or purB [WP_010020776_1] | -
Adenylosuccinate synthase | L-Aspartate + GTP + IMP => N6-(1,2-Dicarboxyethyl)-AMP + GDP + 2 H+ + Phosphate | cytosol | 6.3.4.4 | LF20184_RS00365 [WP_010017905_1] | -
Guanylate kinase  GMPdATP | DATP + GMP <=> DADP + GDP | cytosol | 2.7.4.8 | LF20184_RS00505 [WP_010019053_1] or WP_010019417.1 | -
GMP reductase | GMP + 2 H+ + Nicotinamide adenine dinucleotide phosphate - reduced => IMP + Nicotinamide adenine dinucleotide phosphate + Ammonium | cytosol | 1.7.1.7 | LF20184_RS04595 [WP_010019213_1] | -
IMP dehydrogenase | H2O + IMP + Nicotinamide adenine dinucleotide => H+ + Nicotinamide adenine dinucleotide - reduced + Xanthosine 5'-phosphate | cytosol | 1.1.1.205 | guaB [WP_010018024_1] | -
GMP synthase | ATP + Ammonium + Xanthosine 5'-phosphate => AMP + GMP + 2 H+ + Diphosphate | cytosol | 6.3.5.2 | LF20184_RS11345 [WP_010018287_1] | -
GMP synthase | ATP + L-Glutamine + H2O + Xanthosine 5'-phosphate => AMP + L-Glutamate + GMP + 2 H+ + Diphosphate | cytosol | 6.3.5.2 | LF20184_RS11345 [WP_010018287_1] or WP_010020098.1 or guaA [WP_029606459_1] | -

Genes: LF20184_RS12180, purB, LF20184_RS00365, WP_035181961.1, purK, purE, LF20184_RS07725, LF20184_RS10650, LF20184_RS07705, LF20184_RS07720, purN, LF20184_RS00505, WP_010019417.1, WP_010019475.1, LF20184_RS04595, LF20184_RS11345, WP_010020098.1, guaA, guaB, pyrF, pyrE, purD, purM, purC

Subsystem: Purine and Pyrimidine Biosynthesis